Glycine, serine and threonine metabolism in Sus scrofa
Subsystem of Path2Models BMID000000140513, a genome-scale metabolic model of Sus scrofa. It holds 34 reactions and 34 genes.
The model assigns no subsystems; reactions are grouped by the KEGG pathway of their KEGG reaction, so a group may be only a fragment of its pathway. Arrows are two-way because the pipeline did not curate directions.

1. S-Adenosyl-L-methionine:guanidinoacetate N-methyltransferase, EC 2.1.1.2
   H(+) + S-adenosyl-L-homocysteine + creatine zwitterion ⇌ S-adenosyl-L-methionine + guanidinoacetic acid zwitterion  (intracellular)
   Genes: GAMT

2. S-Adenosyl-L-methionine:glycine N-methyltransferase, EC 2.1.1.156, 2.1.1.162, 2.1.1.20
   H(+) + S-adenosyl-L-homocysteine + sarcosine ⇌ S-adenosyl-L-methionine + glycine  (intracellular)
   Genes: GNMT

3. L-Serine:glyoxylate aminotransferase, EC 2.6.1.45
   L-serine + glyoxylate ⇌ glycine + 3-hydroxypyruvate  (intracellular)
   Genes: AGXT

4. L-Arginine:glycine amidinotransferase, EC 2.1.4.1
   L-ornithinium(1+) + guanidinoacetic acid zwitterion ⇌ glycine + L-argininium(1+)  (intracellular)
   Genes: GATM

5. sarcosine:oxygen oxidoreductase (demethylating), EC 1.5.3.1
   H2O + sarcosine + dioxygen ⇌ hydrogen peroxide + glycine + formaldehyde  (intracellular)
   Genes: PIPOX or SARDH

6. N,N-dimethylglycine:electron-transfer flavoprotein oxidoreductase (demethylating), EC 1.5.8.4
   H2O + Electron-transferring flavoprotein + N,N-dimethylglycine zwitterion ⇌ a reduced electron-transfer flavoprotein + sarcosine + formaldehyde  (intracellular)
   Genes: DMGDH

7. sarcosine:electron-transfer flavoprotein oxidoreductase (demethylating), EC 1.5.8.3
   H2O + Electron-transferring flavoprotein + sarcosine ⇌ a reduced electron-transfer flavoprotein + glycine + formaldehyde  (intracellular)
   Genes: SARDH or PIPOX

8. 5,10-Methylenetetrahydrofolate:glycine hydroxymethyltransferase, EC 2.1.2.1
   (6R)-5,10-methylenetetrahydrofolate + H2O + glycine ⇌ L-serine + (6S)-5,6,7,8-tetrahydrofolate  (intracellular)
   Genes: SHMT2 or SHMT2 or AMT

9. L-Serine:pyruvate aminotransferase, EC 2.6.1.51
   pyruvate + L-serine ⇌ L-alanine zwitterion + 3-hydroxypyruvate  (intracellular)
   Genes: AGXT

10. D-Glycerate:NAD+ 2-oxidoreductase, EC 1.1.1.26, 1.1.1.29, 1.1.1.79, 1.1.1.81
   H(+) + NADH(2-) + 3-hydroxypyruvate ⇌ D-glycerate + NAD(+)  (intracellular)
   Genes: GRHPR

11. ATP:(R)-glycerate 3-phosphotransferase, EC 2.7.1.31
   H(+) + 3-phospho-D-glycerate + ADP ⇌ D-glycerate + ATP  (intracellular)
   Genes: GLYCTK

12. D-Glycerate:NADP+ 2-oxidoreductase, EC 1.1.1.79, 1.1.1.81, 1.1.1.92
   H(+) + 3-hydroxypyruvate + NADPH ⇌ D-glycerate + NADP(+)  (intracellular)
   Genes: GRHPR

13. p-Cumic alcohol:NADP+ oxidoreductase, EC 1.2.1.8
   H2O + betaine aldehyde + NADP(+) ⇌ 2 H(+) + betaine + NADPH  (intracellular)
   Genes: 100515532

14. p-cumic alcohol:NAD+ oxidoreductase, EC 1.2.1.3, 1.2.1.8
   H2O + betaine aldehyde + NAD(+) ⇌ 2 H(+) + NADH(2-) + betaine  (intracellular)
   Genes: 100515532

15. Trimethylaminoacetate:L-homosysteine S-methyltransferase, EC 2.1.1.5
   homocysteine zwitterion + betaine ⇌ N,N-dimethylglycine zwitterion + L-methionine zwitterion  (intracellular)
   Genes: 100739497 or BHMT or MTR

16. 3-Phospho-D-glycerate:NAD+ 2-oxidoreductase, EC 1.1.1.95
   H(+) + NADH(2-) + 3-phospho-hydroxypyruvate ⇌ 3-phospho-D-glycerate + NAD(+)  (intracellular)
   Genes: PHGDH

17. 2-Phospho-D-glycerate 2,3-phosphomutase, EC 5.4.2.1, 5.4.2.4
   3-phospho-D-glycerate ⇌ 2-phospho-D-glycerate  (intracellular)
   Genes: PGAM1 or PGAM2

18. L-threonine:NAD+ oxidoreductase, EC 1.1.1.103
   2 H(+) + NADH(2-) + L-2-amino-3-oxobutanoate ⇌ L-threonine zwitterion + NAD(+)  (intracellular)
   Genes: TDH

19. dihydrolipoylprotein:NAD+ oxidoreductase, EC 1.8.1.4
   H(+) + NADH(2-) + lipoylprotein ⇌ dihydrolipoylprotein + NAD(+)  (intracellular)
   Genes: DLD

20. S-aminomethyldihydrolipoylprotein:(6S)-tetrahydrofolate aminomethyltransferase (ammonia-forming), EC 2.1.2.10
   NH4(+) + dihydrolipoylprotein + (6R)-5,10-methylenetetrahydrofolate ⇌ (6S)-5,6,7,8-tetrahydrofolate + S(8)-aminomethyldihydrolipoylprotein  (intracellular)
   Genes: AMT or SHMT2 or SHMT2

21. glycine:lipoylprotein oxidoreductase (decarboxylating and acceptor-aminomethylating), EC 1.4.4.2
   CO(2) + S(8)-aminomethyldihydrolipoylprotein ⇌ glycine + lipoylprotein  (intracellular)
   Genes: GLDC

22. glycine:oxygen oxidoreductase (deaminating), EC 1.4.3.19, 1.4.3.3
   H2O + glycine + dioxygen ⇌ NH4(+) + hydrogen peroxide + glyoxylate  (intracellular)
   Genes: DAO or AGXT2 or AGXT

23. Glycine:2-oxoglutarate aminotransferase, EC 2.6.1.4, 2.6.1.44
   2-oxoglutarate + glycine ⇌ glyoxylate + L-glutamate  (intracellular)
   Genes: AGXT2 or AGXT or DAO

24. 3-Phosphoserine:2-oxoglutarate aminotransferase, EC 2.6.1.52
   2-oxoglutarate + O-phospho-L-serine ⇌ 3-phospho-hydroxypyruvate + L-glutamate  (intracellular)
   Genes: PSAT1

25. Glycine:ferricytochrome-c oxidoreductase (deaminating), EC 1.4.2.1
   H2O + 2 ferricytochrome c + glycine ⇌ 2 H(+) + NH4(+) + 2 ferrocytochrome c + glyoxylate  (intracellular)
   Genes: AGXT2 or AGXT or DAO

26. L-cystathionine cysteine-lyase (deaminating; 2-oxobutanoate-forming), EC 4.4.1.1
   H2O + L-cystathionine dizwitterion ⇌ NH4(+) + 2-oxobutanoate + L-cysteine zwitterion  (intracellular)
   Genes: CTH

27. L-serine ammonia-lyase, EC 4.2.1.13, 4.3.1.15, 4.3.1.17, 4.3.1.19
   NH4(+) + pyruvate ⇌ L-serine  (intracellular)
   Genes: SDS

28. O-phospho-L-serine phosphohydrolase, EC 3.1.3.2, 3.1.3.26, 3.1.3.3, 3.1.3.8
   H2O + O-phospho-L-serine ⇌ L-serine + phosphate  (intracellular)
   Genes: PSPH

29. aminoacetone:oxygen oxidoreductase(deaminating), EC 1.4.3.21, 1.4.3.4
   NH4(+) + hydrogen peroxide + methylglyoxal ⇌ ammonioacetone + H2O + dioxygen  (intracellular)
   Genes: MAOA or MAOB or LOC100520329 or AOC2

30. Acetyl-CoA:glycine C-acetyltransferase, EC 2.3.1.29, 2.3.1.37
   H(+) + CoA + L-2-amino-3-oxobutanoate ⇌ acetyl-CoA(4-) + glycine  (intracellular)
   Genes: GCAT or GCAT

31. succinyl-CoA:glycine C-succinyltransferase (decarboxylating), EC 2.3.1.37
   H(+) + glycine + succinyl-CoA(5-) ⇌ CoA + CO(2) + 5-aminolevulinate  (intracellular)
   Genes: ALAS2

32. R08557, EC 1.1.1.-, 1.1.1.1, 1.1.99.1
   H(+) + NADH(2-) + betaine aldehyde ⇌ NAD(+) + choline  (intracellular)
   Genes: CHDH

33. choline:acceptor 1-oxidoreductase, EC 1.1.99.1
   choline + an oxidized electron acceptor ⇌ AH2 + betaine aldehyde  (intracellular)
   Genes: CHDH

34. R08558, EC 1.1.1.-, 1.1.1.1
   H(+) + betaine aldehyde + NADPH ⇌ NADP(+) + choline  (intracellular)
   Genes: CHDH